A KEGG organism pathway
Organism: Klebsiella ornithinolytica B6 (Prokaryotes > Bacteria > Enterobacteria > Klebsiella) (part 8 of 11)
The steps and any description are KEGG's general ones. This genome's genes are matched to them by orthology.

[Further reactions]
  (S)-Methylmalonate semialdehyde <=> Methylmalonate. (S)-Methylmalonate semialdehyde + NAD+ + H2O <=> Methylmalonate + NADH + H+ (R03869, EC 1.2.1.3). Catalysed by aldehyde dehydrogenase (NAD+): RORB6_01060.
  (9Z,12Z,15Z)-Octadecatrienoic acid <=> Phosphatidylcholine. Phosphatidylcholine + H2O <=> 1-Acyl-sn-glycero-3-phosphocholine + (9Z,12Z,15Z)-Octadecatrienoic acid (R07859, EC 3.1.1.4). Catalysed by phospholipase A1/A2: RORB6_17800.
  (9Z,12Z,15Z)-Octadecatrienoic acid <=> Phosphatidylcholine. Phosphatidylcholine + H2O <=> 2-Acyl-sn-glycero-3-phosphocholine + (9Z,12Z,15Z)-Octadecatrienoic acid (R07860, EC 3.1.1.32). Catalysed by phospholipase A1/A2: RORB6_17800.
  D-Phenylalanine <=> Phenylpyruvate. D-Phenylalanine + H2O + Quinone <=> Phenylpyruvate + Ammonia + Hydroquinone (R01374, EC 1.4.5.1). Catalysed by D-amino-acid dehydrogenase: RORB6_03235, RORB6_04080.
  2-Phenylacetamide <=> Phenylacetic acid. 2-Phenylacetamide + H2O <=> Phenylacetic acid + Ammonia (R02540, EC 3.5.1.4). Catalysed by amidase: RORB6_12225, RORB6_23130.
  Phenylacetic acid <=> Phenylacetaldehyde. Phenylacetaldehyde + NAD+ + H2O <=> Phenylacetic acid + NADH + H+ (R02536, EC 1.2.1.39). Catalysed by phenylacetaldehyde dehydrogenase: RORB6_07580, RORB6_12380.
  L-Phenylalanine <=> N-Acetyl-L-phenylalanine. Acetyl-CoA + L-Phenylalanine <=> CoA + N-Acetyl-L-phenylalanine (R00693, EC 2.3.1.53). Catalysed by L-phenylalanine/L-methionine N-acetyltransferase: RORB6_20410.
  L-Phenylalanine <=> 2-Phenylacetamide. L-Phenylalanine + Oxygen <=> 2-Phenylacetamide + CO2 (R00698, EC 1.11.1.21). Catalysed by catalase-peroxidase: RORB6_06525.
  4-Hydroxyphenylacetaldehyde <=> 4-Hydroxyphenylacetate. 4-Hydroxyphenylacetaldehyde + NAD+ + H2O <=> 4-Hydroxyphenylacetate + NADH + H+ (R02695, EC 1.2.1.39). Catalysed by phenylacetaldehyde dehydrogenase: RORB6_07580, RORB6_12380.
  4-Hydroxyphenylacetate <=> 3,4-Dihydroxyphenylacetate. 4-Hydroxyphenylacetate + Oxygen + NADH + H+ <=> 3,4-Dihydroxyphenylacetate + NAD+ + H2O (R02698, EC 1.14.14.9). Catalysed by 4-hydroxyphenylacetate 3-monooxygenase: RORB6_15565; flavin reductase (NADH): hpaC.
  Mandelonitrile <=> Prunasin. Prunasin + H2O <=> Mandelonitrile + D-Glucose (R02558, EC 3.2.1.21). Catalysed by beta-glucosidase: RORB6_01675, RORB6_08330.
  Prunasin <=> Amygdalin. Prunasin + D-Glucose <=> Amygdalin + H2O (R02985, EC 3.2.1.21). Catalysed by beta-glucosidase: RORB6_01675, RORB6_08330.
  Quercetin <=> Isoquercitrin. Isoquercitrin + H2O <=> Quercetin + beta-D-Glucose (R13065, EC 3.2.1.21). Catalysed by beta-glucosidase: RORB6_01675, RORB6_08330.
  4-Coumaryl alcohol <=> p-Hydroxyphenyl lignin (R04007, EC 1.11.1.21). Catalysed by catalase-peroxidase: RORB6_06525.
  Coniferyl alcohol <=> Guaiacyl lignin (R02596, EC 1.11.1.21). Catalysed by catalase-peroxidase: RORB6_06525.
  Sinapyl alcohol <=> Syringyl lignin (R03919, EC 1.11.1.21). Catalysed by catalase-peroxidase: RORB6_06525.
  Itaconate <=> Itaconyl-CoA. ATP + Itaconate + CoA <=> ADP + Orthophosphate + Itaconyl-CoA (R02404, EC 6.2.1.5). Catalysed by succinyl-CoA synthetase alpha subunit: RORB6_11425; succinyl-CoA synthetase beta subunit: sucC.
  Glycerone phosphate <=> Methylglyoxal. Glycerone phosphate <=> Methylglyoxal + Orthophosphate (R01016, EC 4.2.3.3). Catalysed by methylglyoxal synthase: RORB6_09865.
  Glycerone phosphate <=> 2-Deoxy-5-keto-D-gluconic acid 6-phosphate. 2-Deoxy-5-keto-D-gluconic acid 6-phosphate <=> 3-Oxopropanoate + Glycerone phosphate (R05378, EC 4.1.2.29). Catalysed by 6-phospho-5-dehydro-2-deoxy-D-gluconate aldolase: RORB6_13480.
  2-Deoxy-5-keto-D-gluconic acid 6-phosphate <=> 2-Deoxy-5-keto-D-gluconic acid. 2-Deoxy-5-keto-D-gluconic acid + ATP <=> 2-Deoxy-5-keto-D-gluconic acid 6-phosphate + ADP (R05661, EC 2.7.1.92). Catalysed by 5-dehydro-2-deoxygluconokinase: RORB6_16170.
  D-Ribulose 5-phosphate <=> D-Ribulose. ATP + D-Ribulose <=> ADP + D-Ribulose 5-phosphate (R01526, EC 2.7.1.16, 2.7.1.47). Catalysed by L-ribulokinase: RORB6_14905; D-ribulokinase: RORB6_01825.
  D-Ribulose <=> Ribitol. Ribitol + NAD+ <=> D-Ribulose + NADH + H+ (R01895, EC 1.1.1.56). Catalysed by ribitol 2-dehydrogenase: RORB6_01830.
  GTP <=> GMP. GTP + H2O <=> GMP + Diphosphate (R00426, EC 3.6.1.9). Catalysed by nucleoside triphosphate diphosphatase: mazG.
  GTP <=> Guanosine 3'-diphosphate 5'-triphosphate. ATP + GTP <=> AMP + Guanosine 3'-diphosphate 5'-triphosphate (R00429, EC 2.7.6.5). Catalysed by GTP pyrophosphokinase: relA (RORB6_23660); GTP diphosphokinase / guanosine-3',5'-bis(diphosphate) 3'-diphosphatase: RORB6_19300.
  Guanosine 3'-diphosphate 5'-triphosphate <=> Guanosine 3',5'-bis(diphosphate). Guanosine 3'-diphosphate 5'-triphosphate + H2O <=> Guanosine 3',5'-bis(diphosphate) + Orthophosphate (R03409, EC 3.6.1.11, 3.6.1.40). Catalysed by exopolyphosphatase / guanosine-5'-triphosphate,3'-diphosphate pyrophosphatase: RORB6_00425, RORB6_17970.
  Guanosine 3',5'-bis(diphosphate) <=> GDP. Guanosine 3',5'-bis(diphosphate) + H2O <=> GDP + Diphosphate (R00336, EC 3.1.7.2). Catalysed by GTP diphosphokinase / guanosine-3',5'-bis(diphosphate) 3'-diphosphatase: RORB6_19300.
  GDP <=> GTP. GTP + Pyruvate <=> GDP + Phosphoenolpyruvate (R00430, EC 2.7.1.40). Catalysed by pyruvate kinase: RORB6_02920, RORB6_04220.
  GTP <=> 3',5'-Cyclic GMP. GTP <=> 3',5'-Cyclic GMP + Diphosphate (R00434, EC 4.6.1.1). Catalysed by adenylate cyclase, class 1: cyaA (RORB6_17865).
  GMP <=> Guanosine. ATP + Guanosine <=> ADP + GMP (R01228, EC 2.7.1.73). Catalysed by inosine kinase: RORB6_12935.
  Guanine <=> GMP. GMP + Diphosphate <=> Guanine + 5-Phospho-alpha-D-ribose 1-diphosphate (R01229, EC 2.4.2.22, 2.4.2.8). Catalysed by hypoxanthine phosphoribosyltransferase: RORB6_14530; xanthine phosphoribosyltransferase: RORB6_13955.
  Xanthine <=> Xanthosine 5'-phosphate. Xanthosine 5'-phosphate + Diphosphate <=> Xanthine + 5-Phospho-alpha-D-ribose 1-diphosphate (R02142, EC 2.4.2.22, 2.4.2.8). Catalysed by hypoxanthine phosphoribosyltransferase: RORB6_14530; xanthine phosphoribosyltransferase: RORB6_13955.
  Xanthosine 5'-phosphate <=> Xanthosine. Xanthosine 5'-phosphate + H2O <=> Xanthosine + Orthophosphate (R02719, EC 3.1.3.5). Catalysed by 5'-nucleotidase: RORB6_11625; 5'/3'-nucleotidase: RORB6_15870, surE; 5'-nucleotidase / UDP-sugar diphosphatase: ushA.
  Xanthosine <=> Xanthine. Xanthosine + Orthophosphate <=> Xanthine + alpha-D-Ribose 1-phosphate (R02297, EC 2.4.2.1). Catalysed by purine-nucleoside phosphorylase: RORB6_15280; purine/pyrimidine-nucleoside phosphorylase: RORB6_13555.
  dGTP <=> dGMP. dGTP + H2O <=> dGMP + Diphosphate (R01855, EC 3.6.1.-). Catalysed by XTP/dITP diphosphohydrolase: RORB6_22550.
  dGTP <=> Deoxyguanosine. dGTP + H2O <=> Deoxyguanosine + Triphosphate (R01856, EC 3.1.5.1). Catalysed by dGTPase: RORB6_14300.
  Deoxyguanosine <=> dGMP. dGMP + H2O <=> Deoxyguanosine + Orthophosphate (R01968, EC 3.1.3.5, 3.1.3.89). Catalysed by 5'-nucleotidase: RORB6_11625; 5'/3'-nucleotidase: RORB6_15870, surE; 5'-deoxynucleotidase: RORB6_01110; 5'-nucleotidase / UDP-sugar diphosphatase: ushA.
  Deoxyguanosine <=> Guanine. Deoxyguanosine + Orthophosphate <=> Guanine + 2-Deoxy-D-ribose 1-phosphate (R01969, EC 2.4.2.1). Catalysed by purine-nucleoside phosphorylase: RORB6_15280.
  GTP <=> dGTP. GTP + Formate <=> dGTP + CO2 + H2O (R11633, EC 1.1.98.6). Catalysed by ribonucleoside-triphosphate reductase (formate): RORB6_16345.
  Dihydrofolate <=> Folate. Dihydrofolate + NAD+ <=> Folate + NADH + H+ (R02235, EC 1.5.1.3). Catalysed by dihydrofolate reductase: folA.
  Folate <=> Tetrahydrofolate. Tetrahydrofolate + 2 NAD+ <=> Folate + 2 NADH + 2 H+ (R00937, EC 1.5.1.3). Catalysed by dihydrofolate reductase: folA.
  Tetrahydrofolate <=> 10-Formyltetrahydrofolate. 10-Formyltetrahydrofolate + H2O <=> Formate + Tetrahydrofolate (R00944, EC 3.5.1.10). Catalysed by formyltetrahydrofolate deformylase: purU (RORB6_03920).
  Folinic acid <=> 5,10-Methenyltetrahydrofolate. ATP + Folinic acid + H+ <=> ADP + Orthophosphate + 5,10-Methenyltetrahydrofolate (R02301, EC 6.3.3.2). Catalysed by 5-formyltetrahydrofolate cyclo-ligase: RORB6_22780.
  Tetrahydrofolate <=> 10-Formyltetrahydrofolate. L-Methionyl-tRNA + 10-Formyltetrahydrofolate <=> Tetrahydrofolate + N-Formylmethionyl-tRNA (R03940, EC 2.1.2.9). Catalysed by methionyl-tRNA formyltransferase: fmt (RORB6_21005).
  Tetrahydrofolate <=> 5,10-Methenyltetrahydrofolate. 5'-Phosphoribosylglycinamide + 5,10-Methenyltetrahydrofolate + H2O <=> 5'-Phosphoribosyl-N-formylglycinamide + Tetrahydrofolate (R04326, EC 2.1.2.2). Catalysed by phosphoribosylglycinamide formyltransferase 1: purN.
  Folate <=> Tetrahydrofolate. Tetrahydrofolate + 2 NADP+ <=> Folate + 2 NADPH + 2 H+ (R00940, EC 1.5.1.3). Catalysed by dihydrofolate reductase: folA.
  Dihydrofolate <=> Folate. Dihydrofolate + NADP+ <=> Folate + NADPH + H+ (R02236, EC 1.5.1.3). Catalysed by dihydrofolate reductase: folA.
  Thiosulfate <=> Sulfite. Thiosulfate + Cyanide ion <=> Sulfite + Thiocyanate (R01931, EC 2.8.1.1). Catalysed by thiosulfate/3-mercaptopyruvate sulfurtransferase: sseA; thiosulfate sulfurtransferase: glpE (RORB6_20475); thiosulfate sulfurtransferase: RORB6_15980.
  P1,P4-Bis(5'-adenosyl)tetraphosphate <=> ADP. P1,P4-Bis(5'-adenosyl)tetraphosphate + H2O <=> 2 ADP (R00125, EC 3.6.1.41). Catalysed by bis(5'-nucleosyl)-tetraphosphatase (symmetrical): apaH (RORB6_14985).
  AMP <=> Adenine. AMP + H2O <=> Adenine + D-Ribose 5-phosphate (R00182, EC 3.2.2.4). Catalysed by AMP nucleosidase: RORB6_02460; pyrimidine/purine-5'-nucleotide nucleosidase: RORB6_23600.
  Adenosine <=> Adenine. Adenosine + Orthophosphate <=> Adenine + alpha-D-Ribose 1-phosphate (R01561, EC 2.4.2.1). Catalysed by purine-nucleoside phosphorylase: RORB6_15280; purine-nucleoside/S-methyl-5'-thioadenosine phosphorylase / adenosine deaminase: RORB6_04310, RORB6_24645; purine/pyrimidine-nucleoside phosphorylase: RORB6_13555.
  AMP <=> Adenine. AMP + Diphosphate <=> Adenine + 5-Phospho-alpha-D-ribose 1-diphosphate (R00190, EC 2.4.2.7). Catalysed by adenine phosphoribosyltransferase: RORB6_12970.
  ATP <=> AMP. ATP + H2O <=> AMP + Diphosphate (R00087, EC 3.6.1.9). Catalysed by nucleoside triphosphate diphosphatase: mazG.
  ATP <=> 3',5'-Cyclic AMP. ATP <=> 3',5'-Cyclic AMP + Diphosphate (R00089, EC 4.6.1.1). Catalysed by adenylate cyclase, class 1: cyaA.
  3',5'-Cyclic AMP <=> AMP. 3',5'-Cyclic AMP + H2O <=> AMP (R00191, EC 3.1.4.53). Catalysed by 3',5'-cyclic-AMP phosphodiesterase: RORB6_16110, RORB6_22085.
  dATP <=> dADP. dATP + Pyruvate <=> dADP + Phosphoenolpyruvate (R01138, EC 2.7.1.40). Catalysed by pyruvate kinase: RORB6_02920, RORB6_04220.
  dADP <=> dAMP. ATP + dAMP <=> ADP + dADP (R01547, EC 2.7.4.3). Catalysed by adenylate kinase: adk.
  dAMP <=> Deoxyadenosine. dAMP + H2O <=> Deoxyadenosine + Orthophosphate (R02088, EC 3.1.3.5, 3.1.3.89). Catalysed by 5'-nucleotidase: RORB6_11625; 5'/3'-nucleotidase: RORB6_15870, surE; 5'-deoxynucleotidase: RORB6_01110; 5'-nucleotidase / UDP-sugar diphosphatase: ushA.
  Deoxyadenosine <=> Deoxyinosine. Deoxyadenosine + H2O <=> Deoxyinosine + Ammonia (R02556, EC 3.5.4.4). Catalysed by adenosine deaminase: RORB6_05140.
  Deoxyadenosine <=> Adenine. Deoxyadenosine + Orthophosphate <=> Adenine + 2-Deoxy-D-ribose 1-phosphate (R02557, EC 2.4.2.1). Catalysed by purine-nucleoside phosphorylase: RORB6_15280.
  ATP <=> dATP. ATP + Formate <=> dATP + CO2 + H2O (R11634, EC 1.1.98.6). Catalysed by ribonucleoside-triphosphate reductase (formate): RORB6_16345.
  Methanesulfonic acid <=> Sulfite. Methanesulfonic acid + Reduced FMN + Oxygen <=> FMN + Sulfite + H2O + Formaldehyde (R10206, EC 1.14.14.34, 1.14.14.5). Catalysed by FMN reductase: RORB6_09965; alkanesulfonate monooxygenase: RORB6_04330, RORB6_09975, RORB6_23545.
  Dimethyl sulfide <=> Dimethyl sulfoxide. Dimethyl sulfide + Menaquinone + H2O <=> Dimethyl sulfoxide + Menaquinol (R09501, EC 1.8.5.3). Catalysed by anaerobic dimethyl sulfoxide reductase subunit A: RORB6_10530; anaerobic dimethyl sulfoxide reductase subunit B: RORB6_10525; anaerobic dimethyl sulfoxide reductase subunit C: RORB6_10520.
  L-Methionine <=> L-Methionine S-oxide. L-Methionine + Thioredoxin disulfide + H2O <=> L-Methionine S-oxide + Thioredoxin (R02025, EC 1.8.4.14). Catalysed by L-methionine (R)-S-oxide reductase: RORB6_03030.
  Cob(I)yrinate a,c diamide <=> Adenosyl cobyrinate a,c diamide. Cob(I)yrinate a,c diamide + ATP <=> Adenosyl cobyrinate a,c diamide + Triphosphate (R05220, EC 2.5.1.17). Catalysed by cob(I)alamin adenosyltransferase: RORB6_08320.
  1-(5'-Phosphoribosyl)-5-amino-4-imidazolecarboxamide <=> 5-Amino-4-imidazolecarboxyamide. 1-(5'-Phosphoribosyl)-5-amino-4-imidazolecarboxamide + Diphosphate <=> 5-Amino-4-imidazolecarboxyamide + 5-Phospho-alpha-D-ribose 1-diphosphate (R04378, EC 2.4.2.7). Catalysed by adenine phosphoribosyltransferase: RORB6_12970.
  IMP <=> Inosine. ATP + Inosine <=> ADP + IMP (R01131, EC 2.7.1.73). Catalysed by inosine kinase: RORB6_12935.
  Hypoxanthine <=> Adenine. Adenine + H2O <=> Hypoxanthine + Ammonia (R01244, EC 3.5.4.2). Catalysed by adenine deaminase: RORB6_01755.
  Hypoxanthine <=> Deoxyinosine. Deoxyinosine + Orthophosphate <=> Hypoxanthine + 2-Deoxy-D-ribose 1-phosphate (R02748, EC 2.4.2.1). Catalysed by purine-nucleoside phosphorylase: RORB6_15280.
  IMP <=> Hypoxanthine. IMP + Diphosphate <=> Hypoxanthine + 5-Phospho-alpha-D-ribose 1-diphosphate (R01132, EC 2.4.2.8). Catalysed by hypoxanthine phosphoribosyltransferase: RORB6_14530.
  IMP <=> GMP. IMP + Ammonia + NADP+ <=> GMP + NADPH + H+ (R01134, EC 1.7.1.7). Catalysed by GMP reductase: RORB6_14705.
  Dimethylallyl diphosphate <=> tRNA containing 6-isopentenyladenosine. Dimethylallyl diphosphate + tRNA adenine <=> Diphosphate + tRNA containing 6-isopentenyladenosine (R01122, EC 2.5.1.75). Catalysed by tRNA dimethylallyltransferase: miaA (RORB6_16725).
  3-Methyl-2-oxobutanoic acid <=> L-Valine. L-Valine + Pyruvate <=> 3-Methyl-2-oxobutanoic acid + L-Alanine (R01215, EC 2.6.1.66). Catalysed by valine--pyruvate aminotransferase: avtA (RORB6_19655); alanine-synthesizing transaminase: RORB6_01115.
  2-Oxobutanoate <=> Propanoyl-CoA. 2-Oxobutanoate + CoA <=> Propanoyl-CoA + Formate (R06987, EC 2.3.1.54). Catalysed by formate C-acetyltransferase: RORB6_03480, RORB6_10475.
  alpha-D-Glucose <=> D-Fructose (R00878, EC 5.3.1.5). Catalysed by xylose isomerase: RORB6_02550, RORB6_16020, RORB6_19690.
  D-Fructose <=> D-Fructose 6-phosphate. ATP + D-Fructose <=> ADP + D-Fructose 6-phosphate (R00760, EC 2.7.1.4). Catalysed by fructokinase: RORB6_12500, RORB6_13545.
  D-Fructose 1-phosphate <=> Glycerone phosphate. D-Fructose 1-phosphate <=> Glycerone phosphate + D-Glyceraldehyde (R02568, EC 4.1.2.13). Catalysed by fructose-bisphosphate aldolase, class II: RORB6_18345, RORB6_22740; fructose-bisphosphate aldolase, class I: RORB6_01815, RORB6_06445.
  D-Fructose 1-phosphate <=> D-Fructose 1,6-bisphosphate. ATP + D-Fructose 1-phosphate <=> ADP + D-Fructose 1,6-bisphosphate (R13203, EC 2.7.1.56). Catalysed by 1-phosphofructokinase: fruK (RORB6_01515).
  D-Mannose <=> D-Mannose 6-phosphate. Protein N(pi)-phospho-L-histidine + D-Mannose <=> Protein histidine + D-Mannose 6-phosphate (R02630, EC 2.7.1.191). Catalysed by mannose PTS system EIIA component: RORB6_15065; mannose PTS system EIIAB component: RORB6_03115; mannose PTS system EIIC component: RORB6_03110, RORB6_15075; mannose PTS system EIID component: RORB6_03105.
  D-Fructose <=> D-Fructose 1-phosphate. Protein N(pi)-phospho-L-histidine + D-Fructose <=> Protein histidine + D-Fructose 1-phosphate (R03232, EC 2.7.1.202). Catalysed by fructose PTS system EIIBC or EIIC component: RORB6_01520.
  alpha-D-Glucose <=> beta-D-Glucose (R01602, EC 5.1.3.3). Catalysed by aldose 1-epimerase: RORB6_00220, galM.
  beta-D-Glucose <=> beta-D-Glucose 6-phosphate. ATP + beta-D-Glucose <=> ADP + beta-D-Glucose 6-phosphate (R01600, EC 2.7.1.2). Catalysed by glucokinase: glk.
  alpha-D-Glucose 6-phosphate <=> alpha-D-Glucose. Protein N(pi)-phospho-L-histidine + D-Glucose <=> Protein histidine + alpha-D-Glucose 6-phosphate (R02738, EC 2.7.1.199). Catalysed by sugar PTS system EIIA component: RORB6_00670; glucose PTS system EIICB or EIICBA component: RORB6_09165; maltose/glucose PTS system EIICB component: RORB6_05190, RORB6_23685.
  CTP <=> CMP. CTP + H2O <=> CMP + Diphosphate (R00515, EC 3.6.1.65, 3.6.1.9, 3.6.1.-). Catalysed by nucleoside triphosphate diphosphatase: mazG; nucleoside triphosphate pyrophosphatase: RORB6_21140; (d)CTP diphosphatase: RORB6_08610.
  CMP <=> Cytosine. CMP + H2O <=> Cytosine + D-Ribose 5-phosphate (R00510, EC 3.2.2.10). Catalysed by pyrimidine/purine-5'-nucleotide nucleosidase: RORB6_23600.
  CMP <=> Cytidine. CMP + H2O <=> Cytidine + Orthophosphate (R00511, EC 3.1.3.5, 3.1.3.-). Catalysed by 5'-nucleotidase: RORB6_11625; 5'/3'-nucleotidase: RORB6_15870, surE; pyrimidine 5'-nucleotidase: RORB6_15325; 5'-nucleotidase / UDP-sugar diphosphatase: ushA.
  Cytidine <=> Uridine. Cytidine + H2O <=> Uridine + Ammonia (R01878, EC 3.5.4.5). Catalysed by cytidine deaminase: RORB6_01600.
  Uridine <=> Uracil. Uridine + H2O <=> Uracil + D-Ribose (R01080, EC 3.2.2.3, 3.2.2.8). Catalysed by pyrimidine-specific ribonucleoside hydrolase: rihA (RORB6_07005); non-specific riboncleoside hydrolase: RORB6_15105.
  Uracil <=> Cytosine. Cytosine + H2O <=> Uracil + Ammonia (R00974, EC 3.5.4.1). Catalysed by cytosine/creatinine deaminase: RORB6_03550, RORB6_11920, RORB6_20675.
  Cytidine <=> Cytosine. Cytidine + H2O <=> Cytosine + D-Ribose (R02137, EC 3.2.2.8). Catalysed by pyrimidine-specific ribonucleoside hydrolase: rihA; non-specific riboncleoside hydrolase: RORB6_15105.
  Cytidine <=> Cytosine. Cytidine + Orthophosphate <=> Cytosine + alpha-D-Ribose 1-phosphate (R02296, EC 2.4.2.2). Catalysed by purine/pyrimidine-nucleoside phosphorylase: RORB6_13555.
  CMP <=> Cytidine. ATP + Cytidine <=> ADP + CMP (R00513, EC 2.7.1.48). Catalysed by uridine kinase: RORB6_01990.
  CMP <=> Cytidine. UTP + Cytidine <=> UDP + CMP (R00516). Catalysed by uridine kinase: RORB6_01990.
  CMP <=> Cytidine. GTP + Cytidine <=> GDP + CMP (R00517, EC 2.7.1.48). Catalysed by uridine kinase: RORB6_01990.
  CMP <=> Cytidine. dATP + Cytidine <=> dADP + CMP (R01548). Catalysed by uridine kinase: RORB6_01990.
  CMP <=> Cytidine. dGTP + Cytidine <=> dGDP + CMP (R02091). Catalysed by uridine kinase: RORB6_01990.
  CMP <=> Cytidine. dCTP + Cytidine <=> dCDP + CMP (R02371). Catalysed by uridine kinase: RORB6_01990.
  CMP <=> Cytidine. dUTP + Cytidine <=> dUDP + CMP (R02372). Catalysed by uridine kinase: RORB6_01990.
  CDP <=> CMP. ATP + CMP <=> ADP + CDP (R00512, EC 2.7.4.25). Catalysed by CMP/dCMP kinase: cmk (RORB6_10445).
  dCTP <=> dCMP. dCTP + H2O <=> dCMP + Diphosphate (R01668, EC 3.6.1.65). Catalysed by (d)CTP diphosphatase: RORB6_08610.
  dCTP <=> dUTP. dCTP + H2O <=> dUTP + Ammonia (R02325, EC 3.5.4.13). Catalysed by dCTP deaminase: dcd (RORB6_01995).
  dUDP <=> dUMP. ATP + dUMP <=> ADP + dUDP (R02098, EC 2.7.4.9). Catalysed by dTMP kinase: tmk.
  dUTP <=> UTP. UTP + Formate <=> dUTP + CO2 + H2O (R11635, EC 1.1.98.6). Catalysed by ribonucleoside-triphosphate reductase (formate): RORB6_16345.
  CTP <=> dCTP. CTP + Formate <=> dCTP + CO2 + H2O (R11636, EC 1.1.98.6). Catalysed by ribonucleoside-triphosphate reductase (formate): RORB6_16345.
  Cadaverine <=> 5-Aminopentanal. Cadaverine + H2O + Oxygen <=> 5-Aminopentanal + Ammonia + Hydrogen peroxide (R06740, EC 1.4.3.21). Catalysed by primary-amine oxidase: tynA (RORB6_07560).
  L-Serine <=> D-Serine (R00589, EC 5.1.1.10). Catalysed by amino-acid racemase: RORB6_23310.
  D-Serine <=> Pyruvate. D-Serine <=> Pyruvate + Ammonia (R00221, EC 4.3.1.18). Catalysed by D-serine dehydratase: RORB6_18840.
  L-Serine <=> Dehydroalanine. L-Serine <=> Dehydroalanine + H2O (R00590, EC 4.3.1.17). Catalysed by L-serine dehydratase: RORB6_03130, RORB6_03490, RORB6_23590.
  L-Serine <=> L-Cysteine. L-Serine + Hydrogen sulfide <=> L-Cysteine + H2O (R00891, EC 4.2.1.22). Catalysed by cystathionine beta-synthase: RORB6_22305.
  L-Serine <=> 5,10-Methylenetetrahydromethanopterin. L-Serine + 5,6,7,8-Tetrahydromethanopterin <=> 5,10-Methylenetetrahydromethanopterin + Glycine + H2O (R09099, EC 2.1.2.1). Catalysed by glycine hydroxymethyltransferase: glyA.
  D-Glycerate <=> 2-Hydroxy-3-oxopropanoate. D-Glycerate + NAD+ <=> 2-Hydroxy-3-oxopropanoate + NADH + H+ (R01745, EC 1.1.1.60). Catalysed by 2-hydroxy-3-oxopropionate reductase: RORB6_21690.
  D-Glycerate <=> 2-Hydroxy-3-oxopropanoate. D-Glycerate + NADP+ <=> 2-Hydroxy-3-oxopropanoate + NADPH + H+ (R01747, EC 1.1.1.60). Catalysed by 2-hydroxy-3-oxopropionate reductase: RORB6_21690.
  Chitin <=> N-Acetyl-D-glucosamine. Chitin + H2O <=> N-Acetyl-D-glucosamine + Chitin (R01206, EC 3.2.1.14). Catalysed by chitinase: RORB6_08670.
  Chitin <=> Chitobiose. Chitin + H2O <=> Chitobiose + Chitin (R02334, EC 3.2.1.14). Catalysed by chitinase: RORB6_08670.
  Chitobiose <=> N-Acetyl-D-glucosamine. Chitobiose + H2O <=> 2 N-Acetyl-D-glucosamine (R00022, EC 3.2.1.52). Catalysed by beta-N-acetylhexosaminidase: RORB6_09135; hexosaminidase: RORB6_16300.
  Uroporphyrinogen I <=> Coproporphyrinogen I. Uroporphyrinogen I <=> Coproporphyrinogen I + 4 CO2 (R04972, EC 4.1.1.37). Catalysed by uroporphyrinogen decarboxylase: RORB6_17530.
  Heme <=> Heme O. Heme + H2O + trans,trans-Farnesyl diphosphate <=> Heme O + Diphosphate (R07411, EC 2.5.1.141). Catalysed by heme o synthase: RORB6_13275.
  Hydroxyproline <=> L-1-Pyrroline-3-hydroxy-5-carboxylate. Hydroxyproline + NAD+ <=> L-1-Pyrroline-3-hydroxy-5-carboxylate + NADH + H+ (R03291, EC 1.5.1.2). Catalysed by pyrroline-5-carboxylate reductase: RORB6_13585.
  Hydroxyproline <=> L-1-Pyrroline-3-hydroxy-5-carboxylate. Hydroxyproline + NADP+ <=> L-1-Pyrroline-3-hydroxy-5-carboxylate + NADPH + H+ (R03293, EC 1.5.1.2). Catalysed by pyrroline-5-carboxylate reductase: RORB6_13585.
  alpha-D-Ribose 1-phosphate <=> D-Ribose 5-phosphate (R01057, EC 5.4.2.2, 5.4.2.7). Catalysed by phosphoglucomutase: RORB6_11555; phosphopentomutase: RORB6_15285.
  UMP <=> UTP. UTP + H2O <=> UMP + Diphosphate (R00662, EC 3.6.1.9, 3.6.1.-). Catalysed by nucleoside triphosphate diphosphatase: mazG; nucleoside triphosphate pyrophosphatase: RORB6_21140; UTP pyrophosphatase: RORB6_21795.
  UMP <=> Uridine. UMP + H2O <=> Uridine + Orthophosphate (R00963, EC 3.1.3.5, 3.1.3.-). Catalysed by 5'-nucleotidase: RORB6_11625; 5'/3'-nucleotidase: RORB6_15870, surE; pyrimidine 5'-nucleotidase: RORB6_15325; 5'-nucleotidase / UDP-sugar diphosphatase: ushA.
  UMP <=> Uracil. UMP + Diphosphate <=> Uracil + 5-Phospho-alpha-D-ribose 1-diphosphate (R00966, EC 2.4.2.9). Catalysed by uracil phosphoribosyltransferase: upp (RORB6_00455).
  UMP <=> Uridine. UTP + Uridine <=> UDP + UMP (R00967). Catalysed by uridine kinase: RORB6_01990.
  UMP <=> Uridine. GTP + Uridine <=> GDP + UMP (R00968, EC 2.7.1.48). Catalysed by uridine kinase: RORB6_01990.
  UMP <=> Uridine. ITP + Uridine <=> IDP + UMP (R00970). Catalysed by uridine kinase: RORB6_01990.
  UMP <=> Uridine. dGTP + Uridine <=> dGDP + UMP (R01880). Catalysed by uridine kinase: RORB6_01990.
  UMP <=> Uridine. dTTP + Uridine <=> dTDP + UMP (R02097). Catalysed by uridine kinase: RORB6_01990.
  UMP <=> Uridine. dCTP + Uridine <=> dCDP + UMP (R02327). Catalysed by uridine kinase: RORB6_01990.
  UMP <=> Uridine. dUTP + Uridine <=> dUDP + UMP (R02332). Catalysed by uridine kinase: RORB6_01990.
  UMP <=> Uracil. UMP + H2O <=> Uracil + D-Ribose 5-phosphate (R12955, EC 3.2.2.10). Catalysed by pyrimidine/purine-5'-nucleotide nucleosidase: RORB6_23600.
  Riboflavin <=> FMN. FMN + H2O <=> Riboflavin + Orthophosphate (R00548, EC 3.1.3.102, 3.1.3.2). Catalysed by 4-phytase / acid phosphatase: RORB6_11940; acid phosphatase (class B): aphA (RORB6_17255); acid phosphatase (class A): RORB6_08645; FMN hydrolase / 5-amino-6-(5-phospho-D-ribitylamino)uracil phosphatase: RORB6_10805; FMN hydrolase / 5-amino-6-(5-phospho-D-ribitylamino)uracil phosphatase: RORB6_17830.
  Thiamin diphosphate <=> Thiamin monophosphate. Thiamin diphosphate + H2O <=> Thiamin monophosphate + Orthophosphate (R00615, EC 3.6.1.-). Catalysed by ribosome biogenesis GTPase / thiamine phosphate phosphatase: RORB6_16765.
  Thiamin diphosphate <=> Thiamin triphosphate. Thiamin diphosphate + ADP <=> Thiamin triphosphate + AMP (R11319, EC 2.7.4.3). Catalysed by adenylate kinase: adk.
  Inositol 1-phosphate <=> myo-Inositol. Inositol 1-phosphate + H2O <=> myo-Inositol + Orthophosphate (R01185, EC 3.1.3.25). Catalysed by myo-inositol-1(or 4)-monophosphatase: RORB6_00245, RORB6_11930.
  myo-Inositol <=> 2,4,6/3,5-Pentahydroxycyclohexanone. myo-Inositol + NAD+ <=> 2,4,6/3,5-Pentahydroxycyclohexanone + NADH + H+ (R01183, EC 1.1.1.18). Catalysed by myo-inositol 2-dehydrogenase / D-chiro-inositol 1-dehydrogenase: RORB6_16160.
  2,4,6/3,5-Pentahydroxycyclohexanone <=> 3D-3,5/4-Trihydroxycyclohexane-1,2-dione. 2,4,6/3,5-Pentahydroxycyclohexanone <=> 3D-3,5/4-Trihydroxycyclohexane-1,2-dione + H2O (R02782, EC 4.2.1.44). Catalysed by inosose dehydratase: RORB6_16150.
  3D-3,5/4-Trihydroxycyclohexane-1,2-dione <=> 5-Deoxy-D-glucuronate. 3D-3,5/4-Trihydroxycyclohexane-1,2-dione + H2O <=> 5-Deoxy-D-glucuronate (R08603, EC 3.7.1.22). Catalysed by 3D-(3,5/4)-trihydroxycyclohexane-1,2-dione acylhydrolase (decyclizing): RORB6_16165.
  5-Deoxy-D-glucuronate <=> 2-Deoxy-5-keto-D-gluconic acid (R08503, EC 5.3.1.30). Catalysed by 5-deoxy-glucuronate isomerase: RORB6_16180.
  Menaquinone <=> Menaquinol. Menaquinone + H+ + NADH <=> Menaquinol + NAD+ (R02964, EC 1.6.5.2). Catalysed by NAD(P)H dehydrogenase (quinone): RORB6_15700; NAD(P)H dehydrogenase (quinone): RORB6_09505; NAD(P)H dehydrogenase (quinone): RORB6_16530.
  4-Hydroxybenzoate <=> 4-Hydroxybenzaldehyde. 4-Hydroxybenzaldehyde + NAD+ + H2O <=> 4-Hydroxybenzoate + NADH + H+ (R01293, EC 1.2.1.28). Catalysed by benzaldehyde dehydrogenase (NAD): RORB6_07055.
  4-Hydroxybenzoate <=> 3,4-Dihydroxybenzoate. 4-Hydroxybenzoate + Oxygen + NADPH + H+ <=> 3,4-Dihydroxybenzoate + NADP+ + H2O (R01298, EC 1.14.13.2). Catalysed by p-hydroxybenzoate 3-monooxygenase: RORB6_15385.
  2-Polyprenyl-6-methoxyphenol <=> 2-Polyprenyl-6-methoxy-1,4-benzoquinone. 2-Polyprenyl-6-methoxyphenol + Oxygen <=> 2-Polyprenyl-6-methoxy-1,4-benzoquinone + H2O (R08773, EC 1.14.13.-). Catalysed by 2-octaprenyl-6-methoxyphenol hydroxylase: RORB6_22800.
  2-Polyprenyl-6-methoxy-1,4-benzoquinone <=> 2-Polyprenyl-3-methyl-6-methoxy-1,4-benzoquinone. 2-Polyprenyl-6-methoxy-1,4-benzoquinone + S-Adenosyl-L-methionine <=> 2-Polyprenyl-3-methyl-6-methoxy-1,4-benzoquinone + S-Adenosyl-L-homocysteine (R08774). Catalysed by demethylmenaquinone methyltransferase / 2-methoxy-6-polyprenyl-1,4-benzoquinol methylase: ubiE.
  2-Polyprenyl-3-methyl-6-methoxy-1,4-benzoquinone <=> 2-Polyprenyl-3-methyl-5-hydroxy-6-methoxy-1,4-benzoquinone. 2-Polyprenyl-3-methyl-6-methoxy-1,4-benzoquinone + Reduced acceptor + Oxygen <=> 2-Polyprenyl-3-methyl-5-hydroxy-6-methoxy-1,4-benzoquinone + Acceptor + H2O (R08775, EC 1.14.13.-). Catalysed by 3-demethoxyubiquinol 3-hydroxylase: ubiF.
  Links Ubiquinol and Ubiquinone. 2 Ubiquinol + Oxygen + 4 H+ <=> 2 Ubiquinone + 2 H2O + 4 H+ (R11325, EC 7.1.1.7). Catalysed by cytochrome bd ubiquinol oxidase subunit I: RORB6_07160, RORB6_11420; cytochrome bd ubiquinol oxidase subunit II: RORB6_07165, RORB6_11415.
  Links Ubiquinol and Ubiquinone. 2 Ubiquinol + Oxygen + 8 H+ <=> 2 Ubiquinone + 2 H2O + 8 H+ (R11335, EC 7.1.1.3). Catalysed by cytochrome o ubiquinol oxidase subunit II: RORB6_13255; cytochrome o ubiquinol oxidase subunit I: RORB6_13260.
  L-Homocysteine <=> L-Methionine. S-Methyl-L-methionine + L-Homocysteine <=> 2 L-Methionine (R11063, EC 2.1.1.10). Catalysed by homocysteine S-methyltransferase: mmuM (RORB6_13735).

This pathway is Metabolic pathways - Klebsiella ornithinolytica B6.
KEGG pathway ror01100
